Pathway: Porphyrin metabolism - Helicobacter pylori Puno120
KEGG pathway hep00860
Organism: Helicobacter pylori Puno120 (Prokaryotes > Bacteria > Campylobacterota > Helicobacter)
Genes are placed on KEGG's reference pathway by orthology. The organism may not use every step.
Class: Metabolism > Metabolism of cofactors and vitamins

Porphyrins are a group of chemical compounds with the backbone ring structure consisting of four linked pyrrole units. Metal complexes of porphyrins, as well as those of corrinoids with the one-carbon shorter ring structure, play important biological roles. They include iron-containing heme, magnesium-containing chlorophyll, nickel-containing coenzyme F430 and cobalt-containing cobamide (such as vitamin B12 coenzyme) as shown in this map.

Heme biosynthesis, plants and bacteria, glutamate => heme (module M00121, complete in this genome)
(1) L-Glutamate => L-Glutamyl-tRNA(Glu). tRNA(Glu) + L-Glutamate + ATP <=> L-Glutamyl-tRNA(Glu) + Diphosphate + AMP (R05578, EC 6.1.1.17). Catalysed by glutamyl-tRNA synthetase: gltX (HPPN120_02305).
(2) L-Glutamyl-tRNA(Glu) => (S)-4-Amino-5-oxopentanoate. L-Glutamyl-tRNA(Glu) + NADPH + H+ <=> (S)-4-Amino-5-oxopentanoate + tRNA(Glu) + NADP+ (R04109, EC 1.2.1.70). Catalysed by glutamyl-tRNA reductase: hemA (HPPN120_01220).
(3) (S)-4-Amino-5-oxopentanoate => 5-Aminolevulinate. 5-Aminolevulinate <=> (S)-4-Amino-5-oxopentanoate (R02272, EC 5.4.3.8). Catalysed by glutamate-1-semialdehyde 2,1-aminomutase: HPPN120_01555.
(4) 5-Aminolevulinate => Porphobilinogen. 2 5-Aminolevulinate <=> Porphobilinogen + 2 H2O (R00036, EC 4.2.1.24). Catalysed by porphobilinogen synthase: HPPN120_00835.
(5) Porphobilinogen => Hydroxymethylbilane. 4 Porphobilinogen + H2O <=> Hydroxymethylbilane + 4 Ammonia (R00084, EC 2.5.1.61). Catalysed by hydroxymethylbilane synthase: hemC (HPPN120_01210).
(6) Hydroxymethylbilane => Uroporphyrinogen III. Hydroxymethylbilane <=> Uroporphyrinogen III + H2O (R03165, EC 4.2.1.75). Catalysed by uroporphyrinogen-III synthase: hemD (HPPN120_05985).
(7) Uroporphyrinogen III => Coproporphyrinogen III. Uroporphyrinogen III <=> Coproporphyrinogen III + 4 CO2 (R03197, EC 4.1.1.37). Catalysed by uroporphyrinogen decarboxylase: hemE (HPPN120_02990).
(8) Coproporphyrinogen III => Protoporphyrinogen IX. Coproporphyrinogen III + 2 S-Adenosyl-L-methionine <=> Protoporphyrinogen IX + 2 CO2 + 2 L-Methionine + 2 5'-Deoxyadenosine (R06895, EC 1.3.98.3). Catalysed by oxygen-independent coproporphyrinogen III oxidase: HPPN120_03380.
(9) Protoporphyrinogen IX => Protoporphyrin. Protoporphyrinogen IX + 3 Acceptor <=> Protoporphyrin + 3 Reduced acceptor (R12605, EC 1.3.99.-). Catalysed by protoporphyrinogen IX oxidase: HPPN120_07270.
(10) Protoporphyrin => Heme. Protoporphyrin + Fe2+ <=> Heme + 2 H+ (R00310, EC 4.98.1.1). Catalysed by protoporphyrin/coproporphyrin ferrochelatase: hemH (HPPN120_05220).

Further reactions
* Coproporphyrin III => Fe-coproporphyrin III. Fe-coproporphyrin III + 2 H+ <=> Coproporphyrin III + Fe2+ (R11329, EC 4.99.1.9). Catalysed by protoporphyrin/coproporphyrin ferrochelatase: hemH.
* Uroporphyrinogen I => Coproporphyrinogen I. Uroporphyrinogen I <=> Coproporphyrinogen I + 4 CO2 (R04972, EC 4.1.1.37). Catalysed by uroporphyrinogen decarboxylase: hemE.
* Heme => Biliverdin-IX-delta + Fe2+. Heme + 3 Reduced acceptor + 3 Oxygen <=> Biliverdin-IX-delta + CO + Fe2+ + 3 Acceptor + 3 H2O (R11816, EC 1.14.99.58). Catalysed by heme oxygenase (biliverdin-IX-beta and delta-forming): HPPN120_01615.
* Heme => Biliverdin-IX-beta + Fe2+. Heme + 3 Reduced acceptor + 3 Oxygen <=> Biliverdin-IX-beta + CO + Fe2+ + 3 Acceptor + 3 H2O (R11817, EC 1.14.99.58). Catalysed by heme oxygenase (biliverdin-IX-beta and delta-forming): HPPN120_01615.

Modules complete in this genome
* Heme biosynthesis, plants and bacteria, glutamate => heme (M00121)
